Pathway: Biotin metabolism - Candidatus Moranella endobia PCVAL
KEGG pathway meo00780
Organism: Candidatus Moranella endobia PCVAL (Prokaryotes > Bacteria > Enterobacteria > Moranella)
Projected from a reference pathway through KEGG orthologs, so not all of it need apply to this organism.
Only part of this genome's gene assignments is listed here.
Class: Metabolism > Metabolism of cofactors and vitamins

Biotin (vitamin H or vitamin B7) is the essential cofactor of biotin-dependent carboxylases, such as pyruvate carboxylase and acetyl-CoA carboxylase. Mammals cannot synthesize biotin, while in bacteria, fungi, and plants it is synthesized from pimelate thioester through different pathways. In E. coli and many organisms, pimelate thioester is derived from malonyl-ACP. The pathway starts with the methylation to malonyl-ACP methyl ester, followed by the fatty acid chain elongation cycle to form pimeloyl-ACP methyl ester, which is then demethylated to form pimeloyl-ACP. Pimeloyl-ACP is converted to biotin through the final four steps in the biotin bicyclic ring assembly, which are conserved among biotin-producing organisms. In B. subtilis, biotin is derived from pimeloyl-ACP formed by oxidative cleavage of long-chain acyl-ACPs. Some bacteria synthesize biotin from pimeloyl-CoA derived from pimelate. Biotin is covalently attached to biotin-dependent carboxylase by biotin protein ligase, also known as holocarboxylase synthase in mammals, to form an active holocarboxylase. After degradation of the biotinylated carboxylase into biocytin, it is further degraded by biotinidase to release free biotin, which is recycled in holocarboxylase synthesis. Biotin is catabolized by beta-oxidation of the valeric acid side chain or oxidation of sulfur in the heterocyclic ring.

## Pimeloyl-ACP biosynthesis, BioC-BioH pathway, malonyl-ACP => pimeloyl-ACP (module M00572, partly present)
Step 1: Malonyl-[acyl-carrier protein] => Malonyl-[acp] methyl ester. Reaction R09543.
Step 2: Malonyl-[acp] methyl ester => 3-Ketoglutaryl-[acp] methyl ester. Malonyl-[acp] methyl ester + Malonyl-[acyl-carrier protein] <=> 3-Ketoglutaryl-[acp] methyl ester + CO2 + Acyl-carrier protein (R10115, EC 2.3.1.41). Catalysed by 3-oxoacyl-[acyl-carrier-protein] synthase I: fabB (MPC_161).
Step 3: 3-Ketoglutaryl-[acp] methyl ester => 3-Hydroxyglutaryl-[acp] methyl ester. 3-Ketoglutaryl-[acp] methyl ester + NADPH + H+ <=> 3-Hydroxyglutaryl-[acp] methyl ester + NADP+ (R10116, EC 1.1.1.100). Catalysed by 3-oxoacyl-[acyl-carrier protein] reductase: fabG (MPC_462).
Step 4: 3-Hydroxyglutaryl-[acp] methyl ester => Enoylglutaryl-[acp] methyl ester. Reaction R10117.
Step 5: Enoylglutaryl-[acp] methyl ester => Glutaryl-[acp] methyl ester. Enoylglutaryl-[acp] methyl ester + NADPH + H+ <=> Glutaryl-[acp] methyl ester + NADP+ (R10118, EC 1.3.1.10). Catalysed by enoyl-[acyl-carrier protein] reductase I: fabI (MPC_344).
Step 6: Glutaryl-[acp] methyl ester => 3-Ketopimeloyl-[acp] methyl ester. Glutaryl-[acp] methyl ester + Malonyl-[acyl-carrier protein] <=> 3-Ketopimeloyl-[acp] methyl ester + CO2 + Acyl-carrier protein (R10119, EC 2.3.1.41). Catalysed by 3-oxoacyl-[acyl-carrier-protein] synthase I: fabB.
Step 7: 3-Ketopimeloyl-[acp] methyl ester => 3-Hydroxypimeloyl-[acp] methyl ester. 3-Ketopimeloyl-[acp] methyl ester + NADPH + H+ <=> 3-Hydroxypimeloyl-[acp] methyl ester + NADP+ (R10120, EC 1.1.1.100). Catalysed by 3-oxoacyl-[acyl-carrier protein] reductase: fabG.
Step 8: 3-Hydroxypimeloyl-[acp] methyl ester => Enoylpimeloyl-[acp] methyl ester. Reaction R10121.
Step 9: Enoylpimeloyl-[acp] methyl ester => Pimeloyl-[acyl-carrier protein] methyl ester. Enoylpimeloyl-[acp] methyl ester + NADPH + H+ <=> Pimeloyl-[acyl-carrier protein] methyl ester + NADP+ (R10122, EC 1.3.1.10). Catalysed by enoyl-[acyl-carrier protein] reductase I: fabI.
Step 10: Pimeloyl-[acyl-carrier protein] methyl ester => Pimeloyl-[acyl-carrier protein]. Reaction R09725.

## Further reactions
Biotin => Biotinyl-5'-AMP. ATP + Biotin <=> Diphosphate + Biotinyl-5'-AMP (R01074, EC 6.3.4.15). Catalysed by BirA family transcriptional regulator, biotin operon repressor / biotin---[acetyl-CoA-carboxylase] ligase: birA (MPC_206).
Biotinyl-5'-AMP => Holo-[carboxylase]. Biotinyl-5'-AMP + Apo-[carboxylase] <=> AMP + Holo-[carboxylase] (R05145, EC 6.3.4.15). Catalysed by BirA family transcriptional regulator, biotin operon repressor / biotin---[acetyl-CoA-carboxylase] ligase: birA.
